D-Arginine and D-ornithine metabolism in Tropheryma whipplei str. Twist
Subsystem of KBase model GCF_000007485.1, a genome-scale metabolic model of Tropheryma whipplei str. Twist. It holds 3 reactions.
The model file names no subsystems; reactions are grouped by the subsystem or pathway that their identifiers have in BiGG, VMH, KEGG or MetaCyc, so a group may be only a fragment of its pathway.

- NADH + NH3 + H+ + 2-Amino-4-oxopentanoate => H2O + NAD + 2,4-Diaminopentanoate in the cytosol. D-threo-2,4-diaminopentanoate:NAD+ oxidoreductase (deaminating) (EC 1.4.1.12), no gene assigned.
- 2,4-Diaminopentanoate => D-Ornithine in the cytosol. D-Ornithine 4,5-aminomutase (EC 5.4.3.5), no gene assigned.
- D-Ornithine => Ornithine in the cytosol. ornithine racemase (EC 5.1.1.10, 5.1.1.12, 5.1.1.9), no gene assigned.